One subsystem of 2420309.3 (emmamglass/PATHGENN), a genome-scale metabolic model of Streptococcus sp. FDAARGOS_521: 6 reactions and 8 genes.
The model file names no subsystems; reactions are grouped by the subsystem or pathway that their identifiers have in BiGG, VMH, KEGG or MetaCyc, so a group may be only a fragment of its pathway.
Identifiers like fmo:C4N19_01680 are KEGG genes, often of other species, which seem to stand in for this genome's matching genes.

1. Hexokinase, EC 2.7.1.1, 2.7.1.2
   ATP + D-Glucose <=> ADP + H+ + D-glucose-6-phosphate  (cytosol)
   Genes: fmo:C4N19_01680 or sag:SAG0471 or myl:C3E77_01360

2. Dttp:Alpha-D-Glucose-1-Phosphate Thymidylyltransferase, EC 2.7.7.24
   Glucose-1-phosphate + TTP <=> PPi + dTDPglucose  (cytosol)
   Genes: sag:SAG1200

3. Dtdp-Glucose 4,6-Dehydratase, EC 4.2.1.46
   dTDPglucose => H2O + dTDP-4-oxo-6-deoxy-D-glucose  (cytosol)
   Genes: sag:SAG1198

4. dTDP-4-dehydro-6-deoxy-D-glucose 3,5-epimerase, EC 5.1.3.13
   dTDP-4-oxo-6-deoxy-D-glucose <=> dTDP-4-oxo-L-rhamnose  (cytosol)
   Genes: sag:SAG1199

5. Dtdp-4-Dehydrorhamnose Reductase, EC 1.1.1.133
   dTDP-4-oxo-L-rhamnose + NADPH + H+ <=> dTDP-rhamnose + NADP  (cytosol)
   Genes: sag:SAG1424

6. Myo-Inositol-1(Or 4)-Monophosphatase, EC 3.1.3.25
   Inositol 3-phosphate + H2O => Phosphate + L-Inositol  (cytosol)
   Genes: sag:SAG0994

Subsystem: Streptomycin biosynthesis